Bordetella_SEED_model (YongNie-PKU/GSMM-models): Citrate cycle (TCA cycle)
Organism: an organism or community that the file does not name
11 reactions and 21 genes.
The model file names no subsystems; reactions are grouped by the subsystem or pathway that their identifiers have in BiGG, VMH, KEGG or MetaCyc, so a group may be only a fragment of its pathway.

1. (S)-malate:NAD+ oxidoreductase (rxn00248_c0), EC 1.1.1.299, 1.1.1.37
   NAD + L-Malate ⇌ NADH + Oxaloacetate + H+  (cytosol_0)
   Genes: (ASC64265.1 or ASC63237.1 or ASC66938.1) or (ASC64265.1 or ASC63237.1 or ASC66938.1)

2. acetyl CoA oxaloacetate C acetyltransferase thioester hydrolysing (rxn00256_c0), EC 2.3.3.1, 2.3.3.16, 2.3.3.3
   H2O + Acetyl-CoA + Oxaloacetate → CoA + H+ + Citrate  (cytosol_0)
   Genes: (ASC63230.1 or ASC67643.1 or ASC67832.1) or (ASC64533.1 or ASC65212.1)

3. citrate hydro lyase cis aconitate forming (rxn00974_c0), EC 4.2.1.3, 4.2.1.4
   Citrate ⇌ H2O + cis-Aconitate  (cytosol_0)
   Genes: ASC66684.1 or (ASC66665.1 and (ASC66665.1 or ASC65886.1 or ASC65113.1))

4. isocitrate hydro lyase cis aconitate forming (rxn01388_c0), EC 4.2.1.3
   Isocitrate ⇌ H2O + cis-Aconitate  (cytosol_0)
   Genes: ASC66684.1 or ((ASC65886.1 or ASC65113.1 or ASC66665.1) and ASC66665.1)

5. Succinate:CoA ligase (ADP-forming) (rxn00285_c0), EC 6.2.1.5
   ATP + CoA + Succinate ⇌ ADP + Phosphate + Succinyl-CoA  (cytosol_0)
   Genes: ASC63020.1 and ASC63019.1

6. succinyl-CoA:enzyme N6-(dihydrolipoyl)lysine S-succinyltransferase (rxn01872_c0), EC 2.3.1.61
   Succinyl-CoA + Dihydrolipoamide ⇌ CoA + S-Succinyldihydrolipoamide  (cytosol_0)
   Genes: ASC63211.1

7. 3-Carboxy-1-hydroxypropyl-ThPP:lipoamde (rxn02376_c0), EC 1.2.4.2
   Lipoamide + 3-Carboxy-1-hydroxypropyl-ThPP ⇌ TPP + S-Succinyldihydrolipoamide  (cytosol_0)
   Genes: ASC66396.1 or ASC63212.1

8. 2-Oxoglutarate:Thiamin diphosphate 2-oxidoreductase(decarboxylating (rxn00441_c0), EC 1.2.4.2
   2-Oxoglutarate + TPP + H+ → CO2 + 3-Carboxy-1-hydroxypropyl-ThPP  (cytosol_0)
   Genes: ASC66396.1 or ASC63212.1

9. S malate hydro lyase fumarate forming (rxn00799_c0), EC 4.2.1.2
   L-Malate ⇌ H2O + Fumarate  (cytosol_0)
   Genes: ASC63870.1 or ASC63841.1

10. Isocitrate:NADP+ oxidoreductase (decarboxylating) (rxn01387_c0), EC 1.1.1.42
   NADP + Isocitrate ⇌ NADPH + H+ + Oxalosuccinate  (cytosol_0)
   Genes: ASC67871.1 or ASC63701.1

11. oxalosuccinate carboxy lyase 2 oxoglutarate forming (rxn00199_c0), EC 1.1.1.42, 4.1.1.-
   H+ + Oxalosuccinate → CO2 + 2-Oxoglutarate  (cytosol_0)
   Genes: ASC63701.1 or ASC67871.1

Genes: ASC63701.1, ASC67871.1, ASC66396.1, ASC63212.1, ASC63211.1, ASC64265.1, ASC63237.1, ASC66938.1, ASC63020.1, ASC63019.1, ASC63870.1, ASC63841.1, ASC66684.1, ASC65886.1, ASC65113.1, ASC66665.1, ASC63230.1, ASC67643.1, ASC67832.1, ASC64533.1, ASC65212.1